# De Novo Triacylglycerol Biosynthesis TG(24:0/22:6(4Z,7Z,10Z,13Z,16Z,19Z)/18:4(6Z,9Z,12Z,15Z)) (SMP0020634, PW021509)

Organism: Homo sapiens
Category: Metabolic

## Summary
A triglyceride (TG, triacylglycerol, TAG, or triacylglyceride) is an ester derived from glycerol and three fatty acids. Triglycerides are the main constituents of body fat in humans and other animals, as well as vegetable fat. They are also present in the blood to enable the bidirectional transference of adipose fat and blood glucose from the liver, and are a major component of human skin oils. (Wikipedia) De novo biosynthesis of triglycerides is also known as the phosphatidic acid pathway, and it is mainly associated with the liver and adipose tissue. All membrane-localized enzymes are coloured dark green in the image. First, dihydroxyacetone phosphate (or glycerone phosphate) from glycolysis is used by the cytosolic enzyme glycerol-3-phosphate dehydrogenase [NAD(+)] to synthesize sn-glycerol 3-phosphate. Second, the mitochondrial outer membrane enzyme glycerol-3-phosphate acyltransferase esterifies an acyl-group to the sn-1 position of sn-glycerol 3-phosphate to form 1-acyl-sn-glycerol 3-phosphate (lysophosphatidic acid or LPA). The next three steps are localized to the endoplasmic reticulum membrane. The enzyme 1-acyl-sn-glycerol-3-phosphate acyltransferase converts LPA into phosphatidic acid (1,2-diacyl-sn-glycerol 3-phosphate) by esterifying an acyl-group to the sn-2 position of the glycerol backbone. Next, magnesium-dependent phosphatidate phosphatase catalyzes the conversion of phosphatidic acid into diacylglycerol. Last, the enzyme diacylglycerol O-acyltransferase synthesizes triacylglycerol from diacylglycerol and a fatty acyl-CoA.

## Steps
1. NADH + Dihydroxyacetone phosphate + Hydrogen Ion => NAD + Glycerol 3-phosphate; catalyst: Glycerol-3-phosphate dehydrogenase [NAD(+)], cytoplasmic (GPD1)
2. Tetracosanoyl-CoA + Glycerol 3-phosphate => Coenzyme A + LPA(24:0/0:0); catalyst: Glycerol-3-phosphate acyltransferase 1, mitochondrial (GPAM)
3. Docosahexaenoyl-CoA + LPA(24:0/0:0) => Coenzyme A + PA(24:0/22:6(4Z,7Z,10Z,13Z,16Z,19Z)); catalyst: 1-acyl-sn-glycerol-3-phosphate acyltransferase alpha (AGPAT1)
4. Water + PA(24:0/22:6(4Z,7Z,10Z,13Z,16Z,19Z)) => DG(24:0/22:6(4Z,7Z,10Z,13Z,16Z,19Z)/0:0) + Phosphate; catalyst: Phosphatidate phosphatase LPIN1 (LPIN1)
5. DG(24:0/22:6(4Z,7Z,10Z,13Z,16Z,19Z)/0:0) + Stearidonoyl-CoA => Coenzyme A + TG(24:0/22:6(4Z,7Z,10Z,13Z,16Z,19Z)/18:4(6Z,9Z,12Z,15Z)); catalyst: Diacylglycerol O-acyltransferase 1 (DGAT1)

## Linked pathways
Glycolysis via Dihydroxyacetone phosphate

## Proteins
Glycerol-3-phosphate acyltransferase 1, mitochondrial (GPAM, Q9HCL2); Glycerol-3-phosphate dehydrogenase [NAD(+)], cytoplasmic (GPD1, P21695); 1-acyl-sn-glycerol-3-phosphate acyltransferase alpha (AGPAT1, Q99943); Diacylglycerol O-acyltransferase 1 (DGAT1, O75907); Phosphatidate phosphatase LPIN1 (LPIN1, Q14693)

## Metabolites
Coenzyme A; DG(24:0/22:6(4Z,7Z,10Z,13Z,16Z,19Z)/0:0); Dihydroxyacetone phosphate; Docosahexaenoyl-CoA; Glycerol 3-phosphate; Hydrogen Ion; LPA(24:0/0:0); NAD; NADH; PA(24:0/22:6(4Z,7Z,10Z,13Z,16Z,19Z)); Phosphate; Stearidonoyl-CoA; TG(24:0/22:6(4Z,7Z,10Z,13Z,16Z,19Z)/18:4(6Z,9Z,12Z,15Z)); Tetracosanoyl-CoA; Water

## References
PMID 18238778, PMID 21873652, PMID 16214399, PMID 8944226, PMID 24549054, PMID 7772607, PMID 14702039, PMID 17974005